Nucleotide metabolism - Sphingomonas changnyeongensis
KEGG pathway schy01232
Organism: Sphingomonas changnyeongensis (Prokaryotes > Bacteria > Alphaproteobacteria > Sphingomonas)
Genes are placed on KEGG's reference pathway by orthology. The organism may not use every step.
Class: Pathway map

[Deoxyribonucleotide biosynthesis, ADP/GDP/CDP/UDP => dATP/dGTP/dCTP/dUTP (module M00053, complete in this genome)]
(1) ADP => dADP. dADP + Thioredoxin disulfide + H2O <=> Thioredoxin + ADP (R02017, EC 1.17.4.1). Catalysed by ribonucleoside-diphosphate reductase alpha chain: GVO57_03560; ribonucleoside-diphosphate reductase beta chain: GVO57_03580.
(2) dADP <=> dATP. ATP + dADP <=> ADP + dATP (R01137, EC 2.7.4.6). Catalysed by nucleoside-diphosphate kinase: GVO57_12670.
(3) New starting compound: GDP => dGDP. dGDP + Thioredoxin disulfide + H2O <=> GDP + Thioredoxin (R02019, EC 1.17.4.1). Catalysed by ribonucleoside-diphosphate reductase alpha chain: GVO57_03560; ribonucleoside-diphosphate reductase beta chain: GVO57_03580.
(4) dGDP <=> dGTP. ATP + dGDP <=> ADP + dGTP (R01857, EC 2.7.4.6). Catalysed by nucleoside-diphosphate kinase: GVO57_12670.
(5) New starting compound: CDP => dCDP. dCDP + Thioredoxin disulfide + H2O <=> Thioredoxin + CDP (R02024, EC 1.17.4.1). Catalysed by ribonucleoside-diphosphate reductase alpha chain: GVO57_03560; ribonucleoside-diphosphate reductase beta chain: GVO57_03580.
(6) dCDP <=> dCTP. ATP + dCDP <=> ADP + dCTP (R02326, EC 2.7.4.6). Catalysed by nucleoside-diphosphate kinase: GVO57_12670.
(7) New starting compound: UDP <=> dUDP. dUDP + Thioredoxin disulfide + H2O <=> Thioredoxin + UDP (R02018, EC 1.17.4.1). Catalysed by ribonucleoside-diphosphate reductase alpha chain: GVO57_03560; ribonucleoside-diphosphate reductase beta chain: GVO57_03580.
(8) dUDP <=> dUTP. ATP + dUDP <=> ADP + dUTP (R02331, EC 2.7.4.6). Catalysed by nucleoside-diphosphate kinase: GVO57_12670.

[Guanine ribonucleotide biosynthesis, IMP => GDP,GTP (module M00050, complete in this genome)]
(1) IMP => Xanthosine 5'-phosphate. IMP + NAD+ + H2O <=> Xanthosine 5'-phosphate + NADH + H+ (R01130, EC 1.1.1.205). Catalysed by IMP dehydrogenase: guaB (GVO57_09725).
(2) Xanthosine 5'-phosphate => GMP. ATP + Xanthosine 5'-phosphate + Ammonia <=> AMP + Diphosphate + GMP (R01230, EC 6.3.5.2). Catalysed by GMP synthase (glutamine-hydrolysing): guaA (GVO57_09910). Alternatively: ATP + Xanthosine 5'-phosphate + L-Glutamine + H2O <=> AMP + Diphosphate + GMP + L-Glutamate (R01231, EC 6.3.5.2). Catalysed by GMP synthase (glutamine-hydrolysing): guaA.
(3) GMP <=> GDP. ATP + GMP <=> ADP + GDP (R00332, EC 2.7.4.8). Catalysed by guanylate kinase: GVO57_03690.
(4) GDP <=> GTP. ATP + GDP <=> ADP + GTP (R00330, EC 2.7.4.6). Catalysed by nucleoside-diphosphate kinase: GVO57_12670.

[Adenine ribonucleotide biosynthesis, IMP => ADP,ATP (module M00049, complete in this genome)]
(1) IMP => N6-(1,2-Dicarboxyethyl)-AMP. GTP + IMP + L-Aspartate <=> GDP + Orthophosphate + N6-(1,2-Dicarboxyethyl)-AMP (R01135, EC 6.3.4.4). Catalysed by adenylosuccinate synthase: GVO57_02755.
(2) N6-(1,2-Dicarboxyethyl)-AMP => AMP. N6-(1,2-Dicarboxyethyl)-AMP <=> Fumarate + AMP (R01083, EC 4.3.2.2). Catalysed by adenylosuccinate lyase: GVO57_11285.
(3) AMP <=> ADP. ATP + AMP <=> 2 ADP (R00127, EC 2.7.4.3). Catalysed by adenylate kinase: GVO57_00175.
(4) ADP <=> ATP. ATP + NDP <=> ADP + Nucleoside triphosphate (R00331, EC 2.7.4.6). Catalysed by nucleoside-diphosphate kinase: GVO57_12670.

[Pyrimidine deoxyribonucleotide biosynthesis, UDP => dTTP (module M00938, partly present)]
(1) UDP <=> dUDP. Reaction R02018 (GVO57_03560, GVO57_03580), as in step 7 of module M00053.
(2) dUDP <=> dUTP. Reaction R02331 (GVO57_12670), as in step 8 of module M00053.
(3) dUTP => dUMP. Reaction R02100. No gene is listed for this step.
(4) dUMP => dTMP. dUMP + 5,10-Methylenetetrahydrofolate <=> Dihydrofolate + dTMP (R02101, EC 2.1.1.45). Catalysed by thymidylate synthase: thyA (GVO57_06830).
(5) dTMP => dTDP. ATP + dTMP <=> ADP + dTDP (R02094, EC 2.7.4.9). Catalysed by dTMP kinase: GVO57_10505.
(6) dTDP <=> dTTP. ATP + dTDP <=> ADP + dTTP (R02093, EC 2.7.4.6). Catalysed by nucleoside-diphosphate kinase: GVO57_12670.

[Adenine ribonucleotide degradation, AMP => Urate (module M00958, partly present)]
(1) AMP => IMP. Reaction R00181. No gene is listed for this step.
(2) IMP => Inosine. IMP + H2O <=> Inosine + Orthophosphate (R01126, EC 3.1.3.5). Catalysed by 5'/3'-nucleotidase: surE (GVO57_00360).
(3) From the substrate of step 1: AMP => Adenosine. AMP + H2O <=> Adenosine + Orthophosphate (R00183, EC 3.1.3.5). Catalysed by 5'/3'-nucleotidase: surE.
(4) Adenosine => Inosine. Adenosine + H2O <=> Inosine + Ammonia (R01560, EC 3.5.4.4). Catalysed by purine-nucleoside/S-methyl-5'-thioadenosine phosphorylase / adenosine deaminase: pgeF (GVO57_11950).
(5) Inosine <=> Hypoxanthine. Inosine + Orthophosphate <=> Hypoxanthine + alpha-D-Ribose 1-phosphate (R01863, EC 2.4.2.1). Catalysed by purine-nucleoside/S-methyl-5'-thioadenosine phosphorylase / adenosine deaminase: pgeF.
(6) Hypoxanthine => Xanthine. Reaction R01768 or R01769. No gene is listed for this step.
(7) Xanthine => Urate. Reaction R02103 or R02107. No gene is listed for this step.

[Pyrimidine ribonucleotide biosynthesis, UMP => UDP/UTP,CDP/CTP (module M00052, partly present)]
(1) UMP <=> UDP. ATP + UMP <=> ADP + UDP (R00158, EC 2.7.4.22). Catalysed by uridylate kinase: GVO57_10740.
(2) UDP <=> UTP. ATP + UDP <=> ADP + UTP (R00156, EC 2.7.4.6). Catalysed by nucleoside-diphosphate kinase: GVO57_12670.
(3) UTP => CTP. Reaction R00571 or R00573. No gene is listed for this step.
(4) CTP <=> CDP. ATP + CDP <=> ADP + CTP (R00570, EC 2.7.4.6). Catalysed by nucleoside-diphosphate kinase: GVO57_12670.

[Guanine ribonucleotide degradation, GMP => Urate (module M00959, partly present)]
(1) GMP => Guanosine. GMP + H2O <=> Guanosine + Orthophosphate (R01227, EC 3.1.3.5). Catalysed by 5'/3'-nucleotidase: surE.
(2) Guanosine <=> Guanine. Guanosine + Orthophosphate <=> Guanine + alpha-D-Ribose 1-phosphate (R02147, EC 2.4.2.1). Catalysed by purine-nucleoside/S-methyl-5'-thioadenosine phosphorylase / adenosine deaminase: pgeF.
(3) Guanine => Xanthine. Reaction R01676. No gene is listed for this step.
(4) Xanthine => Urate. Reaction R02103 or R02107. No gene is listed for this step.

[Further reactions]
- AMP => Adenine. AMP + H2O <=> Adenine + D-Ribose 5-phosphate (R00182, EC 3.2.2.4). Catalysed by AMP nucleosidase: GVO57_11730.
- Adenine => Hypoxanthine. Adenine + H2O <=> Hypoxanthine + Ammonia (R01244, EC 3.5.4.2). Catalysed by adenine deaminase: GVO57_11745.
- dGTP => Deoxyguanosine. dGTP + H2O <=> Deoxyguanosine + Triphosphate (R01856, EC 3.1.5.1). Catalysed by dGTPase: GVO57_00520, dgt (GVO57_13610).
- dGMP => Deoxyguanosine. dGMP + H2O <=> Deoxyguanosine + Orthophosphate (R01968, EC 3.1.3.5). Catalysed by 5'/3'-nucleotidase: surE.
- dGMP <=> dGDP. ATP + dGMP <=> ADP + dGDP (R02090, EC 2.7.4.8). Catalysed by guanylate kinase: GVO57_03690.
- UMP => Uridine. UMP + H2O <=> Uridine + Orthophosphate (R00963, EC 3.1.3.5). Catalysed by 5'/3'-nucleotidase: surE.
- CMP => Cytidine. CMP + H2O <=> Cytidine + Orthophosphate (R00511, EC 3.1.3.5). Catalysed by 5'/3'-nucleotidase: surE.
- CMP <=> CDP. ATP + CMP <=> ADP + CDP (R00512, EC 2.7.4.25). Catalysed by CMP/dCMP kinase: GVO57_07615.
- Cytidine => Uridine. Cytidine + H2O <=> Uridine + Ammonia (R01878, EC 3.5.4.5). Catalysed by cytidine deaminase: GVO57_04860.
- dUMP => dUDP. ATP + dUMP <=> ADP + dUDP (R02098, EC 2.7.4.9). Catalysed by dTMP kinase: GVO57_10505.
- dUMP => Deoxyuridine. dUMP + H2O <=> Deoxyuridine + Orthophosphate (R02102, EC 3.1.3.5). Catalysed by 5'/3'-nucleotidase: surE.
- Deoxyuridine => dUMP. ATP + Deoxyuridine <=> ADP + dUMP (R02099, EC 2.7.1.21). Catalysed by thymidine kinase: GVO57_04210.
- dCMP => Deoxycytidine. dCMP + H2O <=> Deoxycytidine + Orthophosphate (R01664, EC 3.1.3.5). Catalysed by 5'/3'-nucleotidase: surE.
- dCMP <=> dCDP. ATP + dCMP <=> ADP + dCDP (R01665, EC 2.7.4.25). Catalysed by CMP/dCMP kinase: GVO57_07615.
- Deoxycytidine => Deoxyuridine. Deoxycytidine + H2O <=> Deoxyuridine + Ammonia (R02485, EC 3.5.4.5). Catalysed by cytidine deaminase: GVO57_04860.
- dCTP => dUTP. dCTP + H2O <=> dUTP + Ammonia (R02325, EC 3.5.4.13). Catalysed by dCTP deaminase: GVO57_04865.
- dTMP => Thymidine. dTMP + H2O <=> Thymidine + Orthophosphate (R01569, EC 3.1.3.5). Catalysed by 5'/3'-nucleotidase: surE.
- Thymidine => dTMP. ATP + Thymidine <=> ADP + dTMP (R01567, EC 2.7.1.21). Catalysed by thymidine kinase: GVO57_04210.
- dTTP => dTMP. dTTP + H2O <=> dTMP + Diphosphate (R11323, EC 3.6.1.9, 3.6.1.-). Catalysed by nucleoside triphosphate diphosphatase: mazG (GVO57_10580); nucleoside triphosphate pyrophosphatase: maf (GVO57_02405), GVO57_03400.
- Adenosine <=> Adenine. Adenosine + Orthophosphate <=> Adenine + alpha-D-Ribose 1-phosphate (R01561, EC 2.4.2.1). Catalysed by purine-nucleoside/S-methyl-5'-thioadenosine phosphorylase / adenosine deaminase: pgeF.
- Xanthosine 5'-phosphate => Xanthosine. Xanthosine 5'-phosphate + H2O <=> Xanthosine + Orthophosphate (R02719, EC 3.1.3.5). Catalysed by 5'/3'-nucleotidase: surE.
- ATP => AMP. ATP + H2O <=> AMP + Diphosphate (R00087, EC 3.6.1.9). Catalysed by nucleoside triphosphate diphosphatase: mazG.
- GTP => GMP. GTP + H2O <=> GMP + Diphosphate (R00426, EC 3.6.1.9). Catalysed by nucleoside triphosphate diphosphatase: mazG.
- UTP => UMP. UTP + H2O <=> UMP + Diphosphate (R00662, EC 3.6.1.9, 3.6.1.-). Catalysed by nucleoside triphosphate diphosphatase: mazG; nucleoside triphosphate pyrophosphatase: maf, GVO57_03400.
- CTP => CMP. CTP + H2O <=> CMP + Diphosphate (R00515, EC 3.6.1.9, 3.6.1.-). Catalysed by nucleoside triphosphate diphosphatase: mazG; nucleoside triphosphate pyrophosphatase: maf, GVO57_03400.
- XTP => Xanthosine 5'-phosphate. XTP + H2O <=> Xanthosine 5'-phosphate + Diphosphate (R02720, EC 3.6.1.66). Catalysed by XTP/dITP diphosphohydrolase: rdgB (GVO57_00720).
- dIDP <=> dITP. ATP + dIDP <=> ADP + dITP (R03530, EC 2.7.4.6). Catalysed by nucleoside-diphosphate kinase: GVO57_12670.
- dITP => 2'-Deoxyinosine 5'-phosphate. dITP + H2O <=> 2'-Deoxyinosine 5'-phosphate + Diphosphate (R03531, EC 3.6.1.66). Catalysed by XTP/dITP diphosphohydrolase: rdgB.
- 2'-Deoxyinosine 5'-phosphate => Deoxyinosine. 2'-Deoxyinosine 5'-phosphate + H2O <=> Deoxyinosine + Orthophosphate (R12958, EC 3.1.3.5). Catalysed by 5'/3'-nucleotidase: surE.
- IDP <=> ITP. ATP + IDP <=> ADP + ITP (R00722, EC 2.7.4.6). Catalysed by nucleoside-diphosphate kinase: GVO57_12670.
- dAMP <=> dADP. ATP + dAMP <=> ADP + dADP (R01547, EC 2.7.4.3). Catalysed by adenylate kinase: GVO57_00175.
- dAMP => Deoxyadenosine. dAMP + H2O <=> Deoxyadenosine + Orthophosphate (R02088, EC 3.1.3.5). Catalysed by 5'/3'-nucleotidase: surE.

[Modules complete in this genome]
- Adenine ribonucleotide biosynthesis, IMP => ADP,ATP (M00049)
- Guanine ribonucleotide biosynthesis, IMP => GDP,GTP (M00050)
- Deoxyribonucleotide biosynthesis, ADP/GDP/CDP/UDP => dATP/dGTP/dCTP/dUTP (M00053)
